Path2Models BMID000000142760: Steroid degradation
Organism: Mycobacterium massiliense str. GO 06
8 reactions and 13 genes.
The model assigns no subsystems; reactions are grouped by the KEGG pathway of their KEGG reaction, so a group may be only a fragment of its pathway. Arrows are two-way because the pipeline did not curate directions.

- H2O + 3-oxocholest-4-en-26-ol + NAD(+) ⇌ H(+) + NADH(2-) + dioxygen + cholest-4-en-3-one in the intracellular. cholest-4-en-3-one,NADH:oxygen oxidoreductase (26-hydroxylating) (EC 1.14.13.141), encoded by MYCMA_0319.
- cholesterol + dioxygen ⇌ hydrogen peroxide + cholest-4-en-3-one in the intracellular. Cholesterol:oxygen oxidoreductase (EC 1.1.3.6), encoded by MYCMA_0661 or MYCMA_2043.
- H2O + 9alpha-hydroxyandrosta-1,4-diene-3,17-dione + NAD(+) ⇌ H(+) + NADH(2-) + androsta-1,4-diene-3,17-dione + dioxygen in the intracellular. androsta-1,4-diene-3,17-dione,NADH:oxygen oxidoreductase (9alpha-hydroxylating) (EC 1.14.13.142), encoded by MYCMA_0050 or MYCMA_0296 or MYCMA_1991 or MYCMA_2322.
- androstenedione + an oxidized electron acceptor ⇌ AH2 + androsta-1,4-diene-3,17-dione in the intracellular. androstenedione:acceptor Delta1-oxidoreductase (EC 1.3.99.4), encoded by MYCMA_0322.
- 5alpha-androstane-3,17-dione + an oxidized electron acceptor ⇌ androstenedione + AH2 in the intracellular. 3-Oxo-5alpha-steroid:(acceptor) delta4-oxidoreductase (EC 1.3.99.5), encoded by MYCMA_0323.
- H(+) + H2O + 3,4-dihydroxy-9,10-secoandrosta-1,3,5(10)-triene-9,17-dione + flavin mononucleotide ⇌ FMNH2 + dioxygen + 3-hydroxy-9,10-secoandrosta-1,3,5(10)-triene-9,17-dione in the intracellular. 3-hydroxy-9,10-secoandrosta-1,3,5(10)-triene-9,17-dione,FMNH2:oxygen oxidoreductase (EC 1.14.14.12), encoded by MYCMA_0297 or MYCMA_0299.
- H(+) + 3-Hydroxy-5,9,17-trioxo-4,5:9,10-disecoandrosta-1(10),2-dien-4-oate ⇌ 3,4-dihydroxy-9,10-secoandrosta-1,3,5(10)-triene-9,17-dione + dioxygen in the intracellular. 3,4-Dihydroxy-9,10-secoandrosta-1,3,5(10)-triene-9,17-dione:oxygen 4,5-oxidoreductase (decyclizing) (EC 1.13.11.25), encoded by MYCMA_0298.
- H2O + 3-Hydroxy-5,9,17-trioxo-4,5:9,10-disecoandrosta-1(10),2-dien-4-oate ⇌ H(+) + 2-Hydroxy-cis-hex-2,4-dienoate + 9,17-dioxo-1,2,3,4,10,19-hexanorandrostan-5-oate in the intracellular. 4,5:9,10-diseco-3-hydroxy-5,9,17-trioxoandrosta-1(10),2-diene-4-oate hydrolase ( (2Z,4Z)-2-hydroxyhexa-2,4-dienoate-forming) (EC 3.7.1.17), encoded by MYCMA_2422.